A KEGG organism pathway
Organism: Acinetobacter baumannii MDR-ZJ06 (Prokaryotes > Bacteria > other Gammaproteobacteria > Acinetobacter)
Derived from the reference map by orthology, which does not show that the pathway is active here.

[Reactions]
  L-Tyrosine <=> 3-(4-Hydroxyphenyl)pyruvate. L-Tyrosine + 2-Oxoglutarate <=> 3-(4-Hydroxyphenyl)pyruvate + L-Glutamate (R00734, EC 2.6.1.1, 2.6.1.57, 2.6.1.9). Catalysed by aspartate aminotransferase: ABZJ_02969; histidinol-phosphate aminotransferase: ABZJ_00667; aromatic-amino-acid transaminase: ABZJ_00103.
  Prephenate => 3-(4-Hydroxyphenyl)pyruvate. Prephenate + NAD+ <=> 3-(4-Hydroxyphenyl)pyruvate + CO2 + NADH + H+ (R01728, EC 1.3.1.12). Catalysed by cyclohexadieny/prephenate dehydrogenase / 3-phosphoshikimate 1-carboxyvinyltransferase: ABZJ_02666.

Name of this pathway: Novobiocin biosynthesis - Acinetobacter baumannii MDR-ZJ06
KEGG pathway abz00401
Class: Metabolism > Biosynthesis of other secondary metabolites
